One subsystem of SRR9274656.asm1 (Gibbons-Lab/2021_microbiome_course_data), a genome-scale metabolic model of an organism or community that the file does not name: 120 reactions and 56 genes.
The model file names no subsystems; reactions are grouped by the subsystem or pathway that their identifiers have in BiGG, VMH, KEGG or MetaCyc, so a group may be only a fragment of its pathway.

1. 2',3'-cyclic-nucleotide phosphodiesterase (UMP) (periplasm), EC 3.1.4.16
   2',3'-Cyclic UMP + H2O → 3 UMP + H+  (periplasm)
   Genes: k141_30_531
   Rhea 27878, 27879; KEGG R03538; MetaNetX MNXR94723

2. 3'-nucleotidase (UMP) (periplasm), EC 3.1.3.6
   3 UMP + H2O → Phosphate + Uridine  (periplasm)
   Genes: k141_30_531 or k141_34_209
   Rhea 27890, 27891; KEGG R01877; MetaNetX MNXR94932

3. 2',3'-cyclic-nucleotide phosphodiesterase (CMP) (periplasm), EC 3.1.4.16
   2',3'-Cyclic CMP + H2O → 3 CMP + H+  (periplasm)
   Genes: k141_30_531
   Rhea 27882, 27883; KEGG R03929; MetaNetX MNXR94724

4. 3'-nucleotidase (CMP) (periplasm), EC 3.1.3.6
   3 CMP + H2O → Cytidine + Phosphate  (periplasm)
   Genes: k141_30_531 or k141_34_209
   Rhea 27894, 27895; KEGG R02370; MetaNetX MNXR94934

5. 2',3'-cyclic-nucleotide phosphodiesterase (AMP) (periplasm), EC 3.1.4.16
   2',3'-Cyclic AMP + H2O → 3 AMP + H+  (periplasm)
   Genes: k141_30_531
   Rhea 27886, 27887; KEGG R03537; MetaNetX MNXR94722

6. 3'-nucleotidase (AMP) (periplasm), EC 3.1.3.6
   3 AMP + H2O → Adenosine + Phosphate  (periplasm)
   Genes: k141_30_531 or k141_34_209
   Rhea 27898, 27899; KEGG R01562; MetaNetX MNXR94935

7. 2',3'-cyclic-nucleotide phosphodiesterase (GMP) (periplasm), EC 3.1.4.16
   2',3'-Cyclic GMP + H2O → Guanosine 3 phosphate + H+  (periplasm)
   Genes: k141_30_531
   Rhea 27858, 27859; KEGG R05135; MetaNetX MNXR94725

8. 3'-nucleotidase (GMP) (periplasm), EC 3.1.3.6
   Guanosine 3 phosphate + H2O → Guanosine + Phosphate  (periplasm)
   Genes: k141_30_531 or k141_34_209
   Rhea 27862, 27863; KEGG R02148; MetaNetX MNXR94936

9. Adenylate kinase, EC 2.7.4.3
   AMP + ATP ⇌ 2 ADP  (cytosol)
   Genes: k141_6_62
   Rhea 12973, 12974; KEGG R00127; MetaNetX MNXR95450

10. Adentylate kinase (GTP), EC 2.7.4.10, 2.7.4.4
   AMP + GTP ⇌ ADP + GDP  (cytosol)
   Genes: k141_20_231 or k141_6_62
   Rhea 29863, 29864; MetaNetX MNXR95452

11. Adenylate cyclase, EC 4.6.1.1
   ATP → CAMP + Diphosphate  (cytosol)
   Rhea 15389, 15390; KEGG R00089; MetaNetX MNXR95444

12. 3',5'-cyclic-nucleotide phosphodiesterase, EC 3.1.4.17, 3.1.4.53
   CAMP + H2O → AMP + H+  (cytosol)
   Genes: k141_6_46
   Rhea 25277, 25278; KEGG R00191; MetaNetX MNXR95886

13. ADPribose diphosphatase, EC 3.6.1.13
   ADPribose + H2O → AMP + 2 H+ + Alpha-D-Ribose 5-phosphate  (cytosol)
   Genes: k141_30_191
   MetaNetX MNXR95480

14. AMP nucleosidase, EC 3.2.2.4
   AMP + H2O → Adenine + Alpha-D-Ribose 5-phosphate  (cytosol)
   Genes: k141_28_211
   MetaNetX MNXR95827

15. Adenine phosphoribosyltransferase, EC 2.4.2.7, 2.4.2.8
   Adenine + 5-Phospho-alpha-D-ribose 1-diphosphate → AMP + Diphosphate  (cytosol)
   Genes: k141_13_241 or k141_30_500 or k141_6_63
   Rhea 16609, 16610; KEGG R00190; MetaNetX MNXR95482

16. Purine-nucleoside phosphorylase (Adenosine), EC 2.4.2.1
   Adenosine + Phosphate ⇌ Adenine + Alpha-D-Ribose 1-phosphate  (cytosol)
   Genes: k141_41_39 or k141_6_178
   Rhea 27642, 27643; KEGG R01561; MetaNetX MNXR103343

17. Purine-nucleoside phosphorylase (Deoxyadenosine), EC 2.4.2.1
   Deoxyadenosine + Phosphate ⇌ 2-Deoxy-D-ribose 1-phosphate + Adenine  (cytosol)
   Genes: k141_41_39 or k141_6_178
   Rhea 27742, 27743; KEGG R02557; MetaNetX MNXR103344

18. Deoxyuridine phosphorylase, EC 2.4.2.1, 2.4.2.2, 2.4.2.3, 2.4.2.4
   Deoxyuridine + Phosphate ⇌ 2-Deoxy-D-ribose 1-phosphate + Uracil  (cytosol)
   Genes: k141_41_39 or k141_6_178
   Rhea 22824, 22825; KEGG R02484; MetaNetX MNXR97818

19. Purine-nucleoside phosphorylase (Deoxyguanosine), EC 2.4.2.1, 2.4.2.4
   Deoxyguanosine + Phosphate ⇌ 2-Deoxy-D-ribose 1-phosphate + Guanine  (cytosol)
   Genes: k141_41_39 or k141_6_178
   Rhea 27738, 27739; KEGG R01969; MetaNetX MNXR103346

20. Purine-nucleoside phosphorylase (Deoxyinosine), EC 2.4.2.1, 2.4.2.4
   Deoxyinosine + Phosphate ⇌ 2-Deoxy-D-ribose 1-phosphate + Hypoxanthine  (cytosol)
   Genes: k141_41_39 or k141_6_178
   Rhea 27750, 27751; KEGG R02748; MetaNetX MNXR103348

21. Thymidine phosphorylase, EC 2.4.2.2, 2.4.2.4
   Phosphate + Thymidine ⇌ 2-Deoxy-D-ribose 1-phosphate + Thymine  (cytosol)
   Genes: k141_6_178
   Rhea 16037, 16038; KEGG R01570; MetaNetX MNXR104887

22. Hypoxanthine phosphoribosyltransferase (Hypoxanthine), EC 2.4.2.8
   Hypoxanthine + 5-Phospho-alpha-D-ribose 1-diphosphate → IMP + Diphosphate  (cytosol)
   Genes: k141_6_63
   Rhea 17973, 17974; KEGG R01132; MetaNetX MNXR100752

23. 5'-nucleotidase (IMP), EC 3.1.3.5, 3.1.3.99
   H2O + IMP → Inosine + Phosphate  (cytosol)
   Genes: k141_40_76
   Rhea 27718, 27719; KEGG R01126; MetaNetX MNXR102030

24. Purine-nucleoside phosphorylase (Inosine), EC 2.4.2.1, 2.4.2.15
   Inosine + Phosphate ⇌ Hypoxanthine + Alpha-D-Ribose 1-phosphate  (cytosol)
   Genes: k141_41_39 or k141_6_178
   Rhea 27646, 27647; KEGG R01863; MetaNetX MNXR103347

25. Purine-nucleoside phosphorylase (Guanosine), EC 2.4.2.1, 2.4.2.15
   Guanosine + Phosphate ⇌ Guanine + Alpha-D-Ribose 1-phosphate  (cytosol)
   Genes: k141_41_39 or k141_6_178
   Rhea 13233, 13234; KEGG R02147; MetaNetX MNXR103345

26. Guanine phosphoribosyltransferase, EC 2.4.2.22, 2.4.2.7, 2.4.2.8
   Guanine + 5-Phospho-alpha-D-ribose 1-diphosphate → GMP + Diphosphate  (cytosol)
   Genes: k141_13_241 or k141_30_500 or k141_6_63
   Rhea 25424, 25425; KEGG R01229; MetaNetX MNXR100409

27. Guanylate kinase (GMP:ATP), EC 2.7.4.8
   ATP + GMP ⇌ ADP + GDP  (cytosol)
   Genes: k141_20_231
   Rhea 20780, 20781; KEGG R00332; MetaNetX MNXR100144

28. 5'-nucleotidase (GMP), EC 3.1.3.5
   GMP + H2O → Guanosine + Phosphate  (cytosol)
   Genes: k141_30_531 or k141_40_76 or k141_41_218
   Rhea 27714, 27715; KEGG R01227; MetaNetX MNXR100381

29. Purine-nucleoside phosphorylase (Xanthosine), EC 2.4.2.-, 2.4.2.1
   Phosphate + Xanthosine ⇌ Alpha-D-Ribose 1-phosphate + Xanthine  (cytosol)
   Genes: k141_6_178
   Rhea 27638, 27639; KEGG R02297; MetaNetX MNXR103349

30. Xanthine phosphoribosyltransferase, EC 2.4.2.22, 2.4.2.8
   5-Phospho-alpha-D-ribose 1-diphosphate + Xanthine → Diphosphate + Xanthosine 5'-phosphate  (cytosol)
   Genes: k141_6_63
   Rhea 10800, 10801; KEGG R02142; MetaNetX MNXR105243

31. 5'-nucleotidase (XMP), EC 3.1.3.5
   H2O + Xanthosine 5'-phosphate → Phosphate + Xanthosine  (cytosol)
   Genes: k141_30_531 or k141_40_76 or k141_41_218
   Rhea 28530, 28531; KEGG R02719; MetaNetX MNXR102029

32. Dihydrouracil dehydrogenase (NAD), EC 1.3.1.1
   5,6-dihydrouracil + NAD+ ⇌ H+ + NADH + Uracil  (cytosol)
   Genes: k141_6_141
   Rhea 20189, 20190; KEGG R00977; MetaNetX MNXR97816

33. Uracil phosphoribosyltransferase, EC 2.4.2.9
   5-Phospho-alpha-D-ribose 1-diphosphate + Uracil → Diphosphate + UMP  (cytosol)
   Genes: k141_30_155 or k141_6_63
   Rhea 13017, 13018; KEGG R00966; MetaNetX MNXR105142

34. 5'-nucleotidase (UMP), EC 3.1.3.5
   H2O + UMP → Phosphate + Uridine  (cytosol)
   Genes: k141_40_76 or k141_41_218
   Rhea 29359, 29360; KEGG R00963; MetaNetX MNXR102032

35. Uridine kinase  ATPUridine, EC 2.7.1.213, 2.7.1.48
   ATP + Uridine → ADP + H+ + UMP  (cytosol)
   Genes: k141_30_226 or k141_36_38
   Rhea 16825, 16826; KEGG R00964; MetaNetX MNXR105162

36. UMP kinase, EC 2.7.4.14, 2.7.4.22, 2.7.4.4
   ATP + UMP ⇌ ADP + UDP  (cytosol)
   Genes: k141_25_37 or k141_34_68 or k141_6_138 or (k141_25_37 and k141_34_68)
   Rhea 24400, 24401; KEGG R00158; MetaNetX MNXR105118

37. Uridine kinase (GTP:Uridine), EC 2.7.1.48
   GTP + Uridine → GDP + H+ + UMP  (cytosol)
   Genes: k141_30_226 or k141_36_38
   Rhea 27650, 27651; KEGG R00968; MetaNetX MNXR105163

38. Ap4A synthetase, EC 2.7.7
   2 ATP + H+ → P1,P4-Bis(5'-adenosyl) tetraphosphate + Diphosphate  (cytosol)
   Genes: k141_28_655 or k141_34_97
   Rhea 34935, 34936; MetaNetX MNXR95858

39. Ap4A hydrolase, EC 3.6.1.41
   P1,P4-Bis(5'-adenosyl) tetraphosphate + H2O → 2 ADP + 2 H+  (cytosol)
   Rhea 24252, 24253; KEGG R00125; MetaNetX MNXR95856

40. ATP amine hydrolysis (spontaneous), EC 3.5.4.17, 3.5.4.18
   ATP + H2O + H+ → ITP + Ammonium  (cytosol)
   Genes: none (spontaneous)
   Rhea 13037, 13038; KEGG R00088; MetaNetX MNXR96130

41. Adentylate kinase (ITP)
   AMP + ITP ⇌ ADP + IDP  (cytosol)
   Genes: k141_6_62
   Rhea 29867, 29868; MetaNetX MNXR95453

42. Nucleoside-triphosphatase (ITP), EC 3.6.1.5
   H2O + ITP → H+ + IDP + Phosphate  (cytosol)
   Genes: k141_25_39
   Rhea 28330, 28331; KEGG R00719; MetaNetX MNXR100892

43. Nucleoside triphosphate pyrophosphorylase (itp), EC 3.6.1.-, 3.6.1.8, 3.6.1.9
   H2O + ITP → H+ + IMP + Diphosphate  (cytosol)
   Genes: k141_20_183 or k141_45_58
   Rhea 29399, 29400; KEGG R00720; MetaNetX MNXR102056

44. Cytosine deaminase, EC 3.5.4.1
   Cytosine + H2O + H+ → Ammonium + Uracil  (cytosol)
   Genes: k141_25_20
   Rhea 20605, 20606; KEGG R00974; MetaNetX MNXR96927

45. Cytidylate kinase (CMP), EC 2.7.4.14, 2.7.4.25
   ATP + CMP ⇌ ADP + CDP  (cytosol)
   Genes: k141_34_68 or k141_6_138
   Rhea 11600, 11601; KEGG R00512; MetaNetX MNXR97047

46. Nucleoside-diphosphate kinase (ATP:CDP), EC 2.7.4.6
   ATP + CDP ⇌ ADP + CTP  (cytosol)
   Genes: k141_6_62
   Rhea 25237, 25238; KEGG R00570; MetaNetX MNXR101936

47. Nucleoside-triphosphatase (CTP), EC 3.6.1.15, 3.6.1.5
   CTP + H2O → CDP + H+ + Phosphate  (cytosol)
   Genes: k141_25_39 or k141_45_58
   Rhea 29387, 29388; KEGG R00569; MetaNetX MNXR102045

48. Pyruvate kinase(4), EC 2.7.1.40
   CDP + H+ + Phosphoenolpyruvate → CTP + Pyruvate  (cytosol)
   Genes: k141_30_139
   KEGG R00572; MetaNetX MNXR103373

49. Nucleoside triphosphate pyrophosphorylase (ctp), EC 3.6.1.65, 3.6.1.8, 3.6.1.9
   CTP + H2O → CMP + H+ + Diphosphate  (cytosol)
   Genes: k141_20_183 or k141_34_193
   Rhea 27762, 27763; KEGG R00515; MetaNetX MNXR102053

50. Ribonucleoside triphosphate reductase  CTP, EC 1.17.4.2
   CTP + Reduced thioredoxin → DCTP + H2O + Oxidized thioredoxin  (cytosol)
   Genes: k141_25_15 or k141_28_16 or k141_28_17
   KEGG R02022; MetaNetX MNXR104076

51. DCTP deaminase, EC 3.5.4.13
   DCTP + H2O + H+ → DUTP + Ammonium  (cytosol)
   Genes: k141_6_121
   Rhea 22680, 22681; KEGG R02325; MetaNetX MNXR97201

52. DUTP diphosphatase, EC 3.6.1.-, 3.6.1.23, 3.6.1.9
   DUTP + H2O → DUMP + H+ + Diphosphate  (cytosol)
   Genes: k141_20_183 or k141_30_367
   Rhea 10248, 10249; KEGG R02100; MetaNetX MNXR97822

53. 5'-nucleotidase (dUMP), EC 3.1.3.5, 3.1.3.89
   DUMP + H2O → Deoxyuridine + Phosphate  (cytosol)
   Genes: k141_40_76 or k141_41_218
   Rhea 29355, 29356; KEGG R02102; MetaNetX MNXR102028

54. Deoxyuridine kinase (ATP:Deoxyuridine), EC 2.7.1.145, 2.7.1.21
   ATP + Deoxyuridine → ADP + DUMP + H+  (cytosol)
   Genes: k141_35_32
   Rhea 28206, 28207; KEGG R02099; MetaNetX MNXR97817

55. Thymidylate synthase, EC 2.1.1.45
   DUMP + 5,10-Methylenetetrahydrofolate → 7,8-Dihydrofolate + DTMP  (cytosol)
   Genes: k141_34_54
   Rhea 12104, 12105; KEGG R02101; MetaNetX MNXR104889

56. DTMP kinase, EC 2.7.4.12, 2.7.4.13, 2.7.4.9
   ATP + DTMP ⇌ ADP + DTDP  (cytosol)
   Rhea 13517, 13518; KEGG R02094; MetaNetX MNXR97804

57. Nucleoside-diphosphate kinase (ATP:dTDP), EC 2.7.4.6
   ATP + DTDP ⇌ ADP + DTTP  (cytosol)
   Genes: k141_6_62
   Rhea 27682, 27683; KEGG R02093; MetaNetX MNXR101937

58. Nucleoside triphosphate pyrophosphorylase (dttp), EC 3.6.1.19, 3.6.1.9
   DTTP + H2O → DTMP + H+ + Diphosphate  (cytosol)
   Genes: k141_19_97 or k141_20_183
   Rhea 28534, 28535; KEGG R11323; MetaNetX MNXR97809

59. 5'-nucleotidase (dTMP), EC 3.1.3.35, 3.1.3.5, 3.1.3.89
   DTMP + H2O → Phosphate + Thymidine  (cytosol)
   Genes: k141_40_76 or k141_41_218
   Rhea 11080, 11081; KEGG R01569; MetaNetX MNXR102035

60. Thymidine kinase (ATP:thymidine), EC 2.7.1.145, 2.7.1.21
   ATP + Thymidine → ADP + DTMP + H+  (cytosol)
   Genes: k141_35_32
   Rhea 19129, 19130; KEGG R01567; MetaNetX MNXR104885

61. Uridylate kinase (dUMP), EC 2.7.4.13, 2.7.4.4, 2.7.4.9
   ATP + DUMP ⇌ ADP + DUDP  (cytosol)
   Genes: k141_25_37 or k141_34_68
   Rhea 30655, 30656; KEGG R02098; MetaNetX MNXR105160

62. Nucleoside-diphosphate kinase (ATP:dUDP), EC 2.7.4.6
   ATP + DUDP ⇌ ADP + DUTP  (cytosol)
   Genes: k141_6_62
   Rhea 28582, 28583; KEGG R02331; MetaNetX MNXR101938

63. Nucleoside-diphosphate kinase (ATP:dCDP), EC 2.7.4.6
   ATP + DCDP ⇌ ADP + DCTP  (cytosol)
   Genes: k141_6_62
   Rhea 27678, 27679; KEGG R02326; MetaNetX MNXR101939

64. Nucleoside triphosphate pyrophosphorylase (dctp), EC 3.6.1.12, 3.6.1.65, 3.6.1.9
   DCTP + H2O → DCMP + H+ + Diphosphate  (cytosol)
   Genes: k141_20_183 or k141_34_193
   Rhea 22636, 22637; KEGG R01668; MetaNetX MNXR97203

65. Cytidylate kinase (dCMP), EC 2.7.4.13, 2.7.4.14, 2.7.4.25
   ATP + DCMP ⇌ ADP + DCDP  (cytosol)
   Genes: k141_34_68
   Rhea 25094, 25095; KEGG R01665; MetaNetX MNXR97053

66. 5'-nucleotidase (dCMP), EC 3.1.3.5, 3.1.3.89
   DCMP + H2O → Deoxycytidine + Phosphate  (cytosol)
   Genes: k141_40_76 or k141_41_218
   Rhea 29363, 29364; KEGG R01664; MetaNetX MNXR102033

67. Deoxycytidine deaminase, EC 3.5.4.5
   Deoxycytidine + H2O + H+ → Deoxyuridine + Ammonium  (cytosol)
   Genes: k141_6_121
   Rhea 13433, 13434; KEGG R02485; MetaNetX MNXR97207

68. Ribonucleoside-triphosphate reductase (CTP) (flavodoxin)
   CTP + Flavodoxin (reduced) - obsolete → DCTP + Flavodoxin (oxidized) - obsolete + H2O  (cytosol)
   MetaNetX MNXR104077

69. Ribonucleoside-diphosphate reductase (CDP), EC 1.17.4.1
   CDP + Reduced thioredoxin → DCDP + H2O + Oxidized thioredoxin  (cytosol)
   Genes: k141_25_15 or k141_34_126 or k141_41_107 or (k141_25_15 and k141_28_17) or (k141_28_17 and k141_41_107)
   KEGG R02024; MetaNetX MNXR104064

70. Diguanylate cyclase
   2 GTP → Cyclic diguanosine monophosphate + 2 Diphosphate  (cytosol)
   Genes: k141_19_118 or k141_30_56 or k141_30_569 or k141_34_21 or k141_35_101
   MetaNetX MNXR97353

71. GTP diphosphohydrolase, EC 3.6.1.5
   GTP + 2 H2O → GMP + 2 H+ + 2 Phosphate  (cytosol)
   Genes: k141_40_83
   MetaNetX MNXR100458

72. GTP amine hydrolysis (spontaneous)
   GTP + H2O + H+ → Ammonium + XTP  (cytosol)
   Genes: none (spontaneous)
   MetaNetX MNXR100459

73. Nucleoside triphosphate pyrophosphorylase (xtp), EC 3.6.1.-, 3.6.1.66
   H2O + XTP → H+ + Diphosphate + Xanthosine 5'-phosphate  (cytosol)
   Genes: k141_20_183 or k141_45_58
   Rhea 28610, 28611; KEGG R02720; MetaNetX MNXR102051

74. Guanylate cyclase, EC 4.6.1.1, 4.6.1.2
   GTP → 3',5'-Cyclic GMP + Diphosphate  (cytosol)
   Genes: k141_28_57
   Rhea 13665, 13666; KEGG R00434; MetaNetX MNXR100463

75. 3',5'-cyclic-nucleotide phosphodiesterase, EC 3.1.4.17, 3.1.4.35
   3',5'-Cyclic GMP + H2O → GMP + H+  (cytosol)
   Genes: k141_6_46
   Rhea 16957, 16958; KEGG R01234; MetaNetX MNXR100078

76. Linear diguanylate phosphodiesterase
   5-Phosphoguanylyl(3->5)guanosine + H2O → 2 GMP + H+  (cytosol)
   MetaNetX MNXR101036

77. Nucleoside-diphosphate kinase (ATP:GDP), EC 2.7.4.6
   ATP + GDP ⇌ ADP + GTP  (cytosol)
   Genes: k141_6_62
   Rhea 27686, 27687; KEGG R00330; MetaNetX MNXR96119

78. Nucleoside-diphosphate kinase (ATP:UDP), EC 2.7.4.6
   ATP + UDP ⇌ ADP + UTP  (cytosol)
   Genes: k141_6_62
   Rhea 25098, 25099; KEGG R00156; MetaNetX MNXR101935

79. Nucleoside triphosphate pyrophosphorylase (utp), EC 3.6.1.8, 3.6.1.9
   H2O + UTP → H+ + Diphosphate + UMP  (cytosol)
   Genes: k141_19_97 or k141_20_183
   Rhea 29395, 29396; KEGG R00662; MetaNetX MNXR102055

80. Ribonucleoside triphosphate reductase  UTP, EC 1.17.4.2
   Reduced thioredoxin + UTP → DUTP + H2O + Oxidized thioredoxin  (cytosol)
   Genes: k141_25_15 or k141_28_16 or k141_28_17
   KEGG R02023; MetaNetX MNXR104079

81. Nicotinate-nucleotide adenylyltransferase, EC 2.7.7.1, 2.7.7.18
   ATP + H+ + Nicotinate D-ribonucleotide ⇌ Deamino-NAD+ + Diphosphate  (cytosol)
   Genes: k141_20_229 or k141_30_191
   Rhea 22860, 22861; KEGG R03005; MetaNetX MNXR101978

82. 5'-nucleotidase (XMP), EC 3.1.3.5
   H2O + Xanthosine 5'-phosphate → Phosphate + Xanthosine  (periplasm)
   Genes: k141_30_531
   Rhea 28530, 28531; KEGG R02719; MetaNetX MNXR102029

83. 5'-nucleotidase (dIMP) (periplasm)
   DIMP C10H12N4O7P + H2O → Deoxyinosine + Phosphate  (periplasm)
   Genes: k141_30_531
   Rhea 29383, 29384; MetaNetX MNXR102031

84. 5'-nucleotidase (dUMP), EC 3.1.3.5, 3.1.3.89
   DUMP + H2O → Deoxyuridine + Phosphate  (periplasm)
   Genes: k141_30_531
   Rhea 29355, 29356; KEGG R02102; MetaNetX MNXR102028

85. 5'-nucleotidase (UMP), EC 3.1.3.5
   H2O + UMP → Phosphate + Uridine  (periplasm)
   Genes: k141_30_531 or k141_34_209
   Rhea 29359, 29360; KEGG R00963; MetaNetX MNXR102032

86. 5'-nucleotidase (dCMP), EC 3.1.3.5, 3.1.3.89
   DCMP + H2O → Deoxycytidine + Phosphate  (periplasm)
   Genes: k141_30_531
   Rhea 29363, 29364; KEGG R01664; MetaNetX MNXR102033

87. 5'-nucleotidase (CMP), EC 3.1.3.5, 3.1.3.91
   CMP + H2O → Cytidine + Phosphate  (cytosol)
   Genes: k141_40_76 or k141_41_218
   Rhea 29367, 29368; KEGG R00511; MetaNetX MNXR102034

88. ATP:cytidine 5'-phosphotransferase, EC 2.7.1.213, 2.7.1.48
   ATP + Cytidine → ADP + CMP + H+  (cytosol)
   Genes: k141_30_226 or k141_36_38
   Rhea 24674, 24675; KEGG R00513; MetaNetX MNXR97041

89. Cytidine kinase (GTP), EC 2.7.1.213, 2.7.1.48
   Cytidine + GTP → CMP + GDP + H+  (cytosol)
   Genes: k141_30_226 or k141_36_38
   Rhea 28162, 28163; KEGG R00517; MetaNetX MNXR97042

90. 5'-nucleotidase (dTMP), EC 3.1.3.35, 3.1.3.5, 3.1.3.89
   DTMP + H2O → Phosphate + Thymidine  (periplasm)
   Genes: k141_30_531
   Rhea 11080, 11081; KEGG R01569; MetaNetX MNXR102035

91. 5'-nucleotidase (dAMP), EC 3.1.3.5, 3.1.3.89
   DAMP + H2O → Deoxyadenosine + Phosphate  (periplasm)
   Genes: k141_30_531
   Rhea 29371, 29372; KEGG R02088; MetaNetX MNXR102036

92. 5'-nucleotidase (AMP), EC 3.1.3.5
   AMP + H2O → Adenosine + Phosphate  (cytosol)
   Genes: k141_30_531 or k141_40_76 or k141_41_218
   Rhea 29375, 29376; KEGG R00183; MetaNetX MNXR102037

93. Adenosine deaminase, EC 3.5.4.4
   Adenosine + H2O + H+ → Inosine + Ammonium  (cytosol)
   Genes: k141_25_20
   Rhea 24408, 24409; KEGG R01560; MetaNetX MNXR95432

94. Adenosine kinase, EC 2.7.1.20, 2.7.1.74
   Adenosine + ATP → ADP + AMP + H+  (cytosol)
   Genes: k141_30_203 or k141_6_62
   Rhea 20824, 20825; KEGG R00185; MetaNetX MNXR95456

95. 5'-nucleotidase (dGMP), EC 3.1.3.5, 3.1.3.89
   DGMP + H2O → Deoxyguanosine + Phosphate  (periplasm)
   Genes: k141_30_531
   Rhea 29379, 29380; KEGG R01968; MetaNetX MNXR102038

96. Nucleoside-triphosphatase (GTP), EC 3.6.1.15, 3.6.1.5, 3.6.5.1, 3.6.5.2, 3.6.5.3, 3.6.5.4, 3.6.5.5, 3.6.5.6
   GTP + H2O → GDP + H+ + Phosphate  (cytosol)
   Genes: k141_13_62 or k141_17_28 or k141_20_227 or k141_25_39 or k141_25_47 or k141_40_61 or (k141_17_17 and k141_17_28 and k141_34_148 and k141_45_58)
   Rhea 19669, 19670; KEGG R00335; MetaNetX MNXR102043

97. Nucleoside triphosphate pyrophosphorylase (gtp), EC 3.6.1.-, 3.6.1.8, 3.6.1.9
   GTP + H2O → GMP + H+ + Diphosphate  (cytosol)
   Genes: k141_20_183 or k141_30_191
   Rhea 29391, 29392; KEGG R00426; MetaNetX MNXR102052

98. Nucleoside triphosphate pyrophosphorylase (atp), EC 3.6.1.8, 3.6.1.9
   ATP + H2O → AMP + H+ + Diphosphate  (cytosol)
   Genes: k141_20_183
   Rhea 14245, 14246; KEGG R00087; MetaNetX MNXR102054

99. Nucleoside triphosphate tripolyhydrolase
   GTP + H2O → Guanosine + Inorganic triphosphate  (cytosol)
   Genes: k141_30_366
   Rhea 30559, 30560; MetaNetX MNXR102058

100. Pyruvate kinase(2), EC 2.7.1.40
   H+ + Phosphoenolpyruvate + UDP → Pyruvate + UTP  (cytosol)
   Genes: k141_30_139
   KEGG R00659; MetaNetX MNXR103372

101. Pyruvate kinase(3), EC 2.7.1.40
   GDP + H+ + Phosphoenolpyruvate → GTP + Pyruvate  (cytosol)
   Genes: k141_30_139
   Rhea 30295, 30296; KEGG R00430; MetaNetX MNXR100460

102. Ribonucleoside-diphosphate reductase (ADP), EC 1.17.4.1
   ADP + Reduced thioredoxin → DADP + H2O + Oxidized thioredoxin  (cytosol)
   Genes: k141_25_15 or k141_34_126 or k141_41_107 or (k141_25_15 and k141_28_17) or (k141_28_17 and k141_41_107)
   KEGG R02017; MetaNetX MNXR104060

103. Deoxyadenylate kinase, EC 2.7.4.11, 2.7.4.13, 2.7.4.3
   ATP + DAMP ⇌ ADP + DADP  (cytosol)
   Genes: k141_6_62
   Rhea 23100, 23101; KEGG R01547; MetaNetX MNXR96117

104. Nucleoside-diphosphate kinase (ATP:dADP), EC 2.7.4.6
   ATP + DADP ⇌ ADP + DATP  (cytosol)
   Genes: k141_6_62
   Rhea 27674, 27675; KEGG R01137; MetaNetX MNXR101940

105. DATP amine hydrolysis (spontaneous)
   DATP + H2O + H+ → DITP(4-) + Ammonium  (cytosol)
   Genes: none (spontaneous)
   MetaNetX MNXR97174

106. Nucleoside-triphosphatase (dITP)
   DITP(4-) + H2O → DIDP; 2'-deoxyinosine-5'-diphosphate(3-) + H+ + Phosphate  (cytosol)
   Genes: k141_45_58
   Rhea 30859, 30860; MetaNetX MNXR102040

107. Nucleoside triphosphate pyrophosphorylase (ditp), EC 3.6.1.-, 3.6.1.66
   DITP(4-) + H2O → DIMP C10H12N4O7P + H+ + Diphosphate  (cytosol)
   Genes: k141_20_183 or k141_45_58
   Rhea 28342, 28343; KEGG R03531; MetaNetX MNXR102050

108. 5'-nucleotidase (dIMP)
   DIMP C10H12N4O7P + H2O → Deoxyinosine + Phosphate  (cytosol)
   Rhea 29383, 29384; MetaNetX MNXR102031

109. Nucleoside triphosphate pyrophosphorylase (datp), EC 3.6.1.19, 3.6.1.9
   DATP + H2O → DAMP + H+ + Diphosphate  (cytosol)
   Genes: k141_20_183
   Rhea 28334, 28335; MetaNetX MNXR97173

110. 5'-nucleotidase (dAMP), EC 3.1.3.5, 3.1.3.89
   DAMP + H2O → Deoxyadenosine + Phosphate  (cytosol)
   Genes: k141_30_531 or k141_40_76 or k141_41_218
   Rhea 29371, 29372; KEGG R02088; MetaNetX MNXR102036

111. Deoxyadenosine deaminase, EC 3.5.4.4
   Deoxyadenosine + H2O + H+ → Deoxyinosine + Ammonium  (cytosol)
   Genes: k141_25_20
   Rhea 28190, 28191; KEGG R02556; MetaNetX MNXR97076

112. Ribonucleoside-diphosphate reductase (GDP), EC 1.17.4.1
   GDP + Reduced thioredoxin → DGDP + H2O + Oxidized thioredoxin  (cytosol)
   Genes: k141_25_15 or k141_34_126 or k141_41_107 or (k141_25_15 and k141_28_17) or (k141_28_17 and k141_41_107)
   KEGG R02019; MetaNetX MNXR104062

113. Deoxyguanylate kinase (dGMP:ATP), EC 2.7.4.12, 2.7.4.13, 2.7.4.8
   ATP + DGMP ⇌ ADP + DGDP  (cytosol)
   Genes: k141_20_231
   Rhea 12697, 12698; KEGG R02090; MetaNetX MNXR97320

114. Nucleoside-diphosphate kinase (ATP:dGDP), EC 2.7.4.6
   ATP + DGDP ⇌ ADP + DGTP  (cytosol)
   Genes: k141_6_62
   Rhea 27690, 27691; KEGG R01857; MetaNetX MNXR96118

115. Nucleoside triphosphate pyrophosphorylase (dgtp), EC 3.6.1.-, 3.6.1.19, 3.6.1.9
   DGTP + H2O → DGMP + H+ + Diphosphate  (cytosol)
   Genes: k141_20_183 or k141_30_191
   Rhea 28362, 28363; KEGG R01855; MetaNetX MNXR102049

116. 5'-nucleotidase (dGMP), EC 3.1.3.5, 3.1.3.89
   DGMP + H2O → Deoxyguanosine + Phosphate  (cytosol)
   Genes: k141_30_531 or k141_40_76 or k141_41_218
   Rhea 29379, 29380; KEGG R01968; MetaNetX MNXR102038

117. Nucleoside triphosphate tripolyhydrolase, EC 3.1.5.1
   DGTP + H2O → Deoxyguanosine + Inorganic triphosphate  (cytosol)
   Genes: k141_30_366
   Rhea 15193, 15194; KEGG R01856; MetaNetX MNXR102057

118. Ribonucleoside-diphosphate reductase (UDP), EC 1.17.4.1
   Reduced thioredoxin + UDP → DUDP + H2O + Oxidized thioredoxin  (cytosol)
   Genes: k141_25_15 or k141_34_126 or k141_41_107 or (k141_25_15 and k141_28_17) or (k141_28_17 and k141_41_107)
   KEGG R02018; MetaNetX MNXR104066

119. Ribonucleoside triphosphate reductase  ATP, EC 1.17.4.2
   ATP + Reduced thioredoxin → DATP + H2O + Oxidized thioredoxin  (cytosol)
   Genes: k141_25_15 or k141_28_16 or k141_28_17
   KEGG R02014; MetaNetX MNXR104070

120. Ribonucleoside triphosphate reductase  GTP, EC 1.17.4.2
   GTP + Reduced thioredoxin → DGTP + H2O + Oxidized thioredoxin  (cytosol)
   Genes: k141_25_15 or k141_28_16 or k141_28_17
   KEGG R02020; MetaNetX MNXR104073

Genes: k141_30_531, k141_34_209, k141_25_20, k141_6_62, k141_20_231, k141_30_203, k141_30_191, k141_13_241, k141_30_500, k141_6_63, k141_28_211, k141_28_655, k141_34_97, k141_30_226, k141_36_38, k141_34_68, k141_6_138, k141_6_121, k141_19_118, k141_30_56, k141_30_569, k141_34_21, k141_35_101, k141_6_141, k141_35_32, k141_41_39, k141_6_178, k141_20_183, k141_30_367, k141_40_83, k141_28_57, k141_20_229, k141_40_76, k141_41_218, k141_25_39, k141_45_58, k141_13_62, k141_17_28, k141_20_227, k141_25_47, k141_40_61, k141_17_17, k141_34_148, k141_34_193, k141_19_97, k141_30_366, k141_6_46, k141_30_139, k141_25_15, k141_34_126, k141_41_107, k141_28_17, k141_28_16, k141_34_54, k141_25_37, k141_30_155

Subsystem: Nucleotide Salvage Pathway